Reactions with no subsystem in synthetic bacterium JCVI-Syn3A
Subsystem of mmsyn (BeeAnka/EFMlrs), a genome-scale metabolic model of synthetic bacterium JCVI-Syn3A. It holds 70 reactions and 44 genes.

- Glyceraldehyde 3-phosphate + H2O + NADP+ => 3-Phospho-D-glycerate + 2 H+ + NADPH in the cytosol. GAPDP, encoded by MMSYN1_0451.
- 3-Phospho-D-glyceroyl phosphate + DADP <=> 3-Phospho-D-glycerate + DATP in the cytosol. PGK2, encoded by MMSYN1_0606.
- 3-Phospho-D-glyceroyl phosphate + GDP <=> 3-Phospho-D-glycerate + GTP in the cytosol. PGK3, encoded by MMSYN1_0606.
- 3-Phospho-D-glyceroyl phosphate + DGDP <=> 3-Phospho-D-glycerate + DGTP in the cytosol. PGK4, encoded by MMSYN1_0606.
- 137 ATP + 38 DATP + 12 DCTP + 12 DGTP + 38 DTTP + 137 H2O => DNA + 137 ADP + 137 H+ + 137 Phosphate + 100 Diphosphate in the cytosol. DNAP, no gene assigned.
- 0.022954 1,2-diacylglycerol + 2.1e-05 Acyl carrier protein + 0.001776 DNA + 0.005039 RNA + 0.008658 L-Alanine + 0.002484 L-Arginine + 0.006266 L-Asparagine + 0.005442 L-Aspartate + 25.0033 ATP + 0.004658 Calcium + 0.039664 cholesterol + 0.055853 Chloride + 0.02097 cardiolipin + 0.000158 CoA + 0.001095 CTP + 0.000621 L-Cysteine + 1e-06 dUTPase + 5.7e-05 DATP + 3.8e-05 DCTP + 2.2e-05 DGTP + 6.8e-05 DTTP + 0.020433 fatty acid + 0.00021 FAD + 0.017299 Gal-DAG + 0.003283 L-Glutamine + 0.005754 L-Glutamate + 0.009022 Glycine + 0.00219 GTP + 25 H2O + 0.001213 L-Histidine + 0.008749 L-Isoleucine + 0.84016 Potassium + 0.008533 L-Leucine + 0.004288 lipogalactan + 0.009073 L-Lysine + 0.001765 L-Methionine + 0.00021 5,10-methenyltetrahydrofolate tri-L-glutamate + 0.007763 Magnesium + 0.057153 Sodium + 0.000105 NADP+ + 0.039359 phosphatidylglycerol + 0.002961 L-Phenylalanine + 0.003023 L-Proline + 0.012567 protein + 0.00021 pyridoxal phosphate + 0.006713 L-Serine + 0.006344 spermine + 0.006481 triacylglycerol + 0.00021 thiamin diphosphate + 0.006002 L-Threonine + 0.000415 L-Tryptophan + 0.002284 L-Tyrosine + 0.00219 UTP + 0.007066 L-Valine => 25 ADP + Biomass: total + 25 H+ + 24.9609 Phosphate in the cytosol. BIOMASS, no gene assigned.
- N-Acetyl-D-mannosamine 6-phosphate => N-Acetyl-D-glucosamine 6-phosphate in the cytosol. AMANPEr, encoded by MMSYN1_0494.
- 2 H+ + 2 NADH + O2 => 2 H2O + 2 NAD+ in the cytosol. NADH oxidase (EC 1.6.3.1, 1.6.3.3), no gene assigned.
- ATP + Deoxyguanosine => ADP + DGMP + H+ in the cytosol. DGSNK, encoded by MMSYN1_0330 or MMSYN1_0382.
- ATP + Deoxycytidine => ADP + DCMP + H+ in the cytosol. DCYTK, encoded by MMSYN1_0330 or MMSYN1_0382.
- ATP + DTMP => ADP + DTDP in the cytosol. TMPK, encoded by MMSYN1_0045.
- DTDP + H+ + Phosphoenolpyruvate => DTTP + Pyruvate in the cytosol. PYK8, encoded by MMSYN1_0221.
- H+ + lipoyl-PdhC + Pyruvate => S-acetyldihydrolipoyl-PdhC + CO2 in the cytosol. PDH_E1, no gene assigned.
- S-acetyldihydrolipoyl-PdhC + CoA => Acetyl-CoA + dihydrolipoyl-PdhC in the cytosol. PDH_E2, encoded by MMSYN1_0227.
- dihydrolipoyl-PdhC + NAD+ => H+ + lipoyl-PdhC + NADH in the cytosol. PDH_E3, encoded by MMSYN1_0228.
- Acetaldehyde + CoA + lipoyl-PdhC => Acetyl-CoA + dihydrolipoyl-PdhC in the cytosol. PDH_acald, encoded by MMSYN1_0227.
- DUDP + H+ + Phosphoenolpyruvate => DUTP + Pyruvate in the cytosol. PYK9, encoded by MMSYN1_0221.
- CTP + H2O => CMP + H+ + Diphosphate in the cytosol. CTPDP, no gene assigned.
- ATP + fatty acid => ADP + acyl phosphate in the cytosol. FAKr, encoded by MMSYN1_0420 and MMSYN1_0616 and MMSYN1_0617.
- Acyl carrier protein + acyl phosphate => ACP-R + Phosphate in the cytosol. ACPPAT, encoded by MMSYN1_0419.
- acyl phosphate + Glycerol 3-phosphate => 1-acyl-glycerol 3-phosphate + Phosphate in the cytosol. APG3PAT, encoded by MMSYN1_0117.
- CTP + H+ + phosphatidic acid => CDP-diacylglycerol + Diphosphate in the cytosol. DASYN, encoded by MMSYN1_0304.
- CDP-diacylglycerol + Glycerol 3-phosphate => CMP + H+ + phosphatidylglycerol 3-phosphate in the cytosol. PGSA, encoded by MMSYN1_0875.
- H2O + phosphatidylglycerol 3-phosphate => phosphatidylglycerol + Phosphate in the cytosol. PGPP, encoded by MMSYN1_0214.
- 2 phosphatidylglycerol => cardiolipin + Glycerol in the cytosol. CLPNS, encoded by MMSYN1_0147.
- H2O + phosphatidic acid => 1,2-diacylglycerol + Phosphate in the cytosol. PAPA, no gene assigned.
- 1,2-diacylglycerol + UDP-galactofuranose => Gal-DAG + H+ + UDP in the cytosol. DAGGALT, encoded by MMSYN1_0114 or MMSYN1_0697.
- 1,2-diacylglycerol + UDP-galactan => H+ + lipogalactan + UDP in the cytosol. DAGPST, encoded by MMSYN1_0114.
- 88 UDP-galactofuranose => 87 H+ + 87 UDP + UDP-galactan in the cytosol. PSSYN, encoded by MMSYN1_0113.
- Tetra-L-arginine + 3 H2O => 4 L-Arginine in the cytosol. ARG4P, encoded by MMSYN1_0133 or MMSYN1_0305 or MMSYN1_0444 or MMSYN1_0479.
- Tetra-L-aspartate + 3 H2O => 4 L-Aspartate in the cytosol. ASP4P, encoded by MMSYN1_0133 or MMSYN1_0305 or MMSYN1_0444 or MMSYN1_0479.
- Tetra-L-glutamate + 3 H2O => 4 L-Glutamate in the cytosol. GLU4P, encoded by MMSYN1_0133 or MMSYN1_0305 or MMSYN1_0444 or MMSYN1_0479.
- 5-Formyltetrahydrofolate + 2 ATP + 2 L-Glutamate => 5-formyltetrahydrofolate tri-L-glutamate + 2 ADP + 2 H+ + 2 Phosphate in the cytosol. 5FTHFPGS, encoded by MMSYN1_0823.
- Tetra-glycine + 3 H2O => 4 Glycine in the cytosol. GLY4P, encoded by MMSYN1_0133 or MMSYN1_0305 or MMSYN1_0444 or MMSYN1_0479.
- 3 H2O + Tetra-L-isoleucine => 4 L-Isoleucine in the cytosol. ISO4P, encoded by MMSYN1_0133 or MMSYN1_0305 or MMSYN1_0444 or MMSYN1_0479.
- Tetra-L-alanine + 3 H2O => 4 L-Alanine in the cytosol. ALA4P, encoded by MMSYN1_0133 or MMSYN1_0305 or MMSYN1_0444 or MMSYN1_0479.
- Tetra-L-asparagine + 3 H2O => 4 L-Asparagine in the cytosol. ASN4P, encoded by MMSYN1_0133 or MMSYN1_0305 or MMSYN1_0444 or MMSYN1_0479.
- L-Asparagine + ATP + L-glutamyl-tRNA(Gln) + H2O => ADP + L-Aspartate + L-Glutaminyl-tRNA(Gln) + H+ + Phosphate in the cytosol. GLNTRAT2, encoded by MMSYN1_0687 and MMSYN1_0688 and MMSYN1_0689.
- 23 L-Alanyl-tRNA(Ala) + 12 L-Arginyl-tRNA(Arg) + 27 L-Asparaginyl-tRNA(Asn) + 23 L-Aspartyl-tRNA(Asp) + 896 ATP + 2 L-Cysteinyl-tRNA(Cys) + N-formylmethionyl-tRNA(Met) + 15 L-Glutaminyl-tRNA(Gln) + 27 L-Glutamyl-tRNA(Glu) + 21 Glycyl-tRNA(Gly) + 899 H2O + 5 L-Histidyl-tRNA(His) + 36 L-Isoleucyl-tRNA(Ile) + 36 L-Leucyl-tRNA(Leu) + 39 L-lysyl-tRNA(Lys) + 7 L-methionyl-tRNA(Met) + 16 L-Phenylalanyl-tRNA(Phe) + 11 L-Prolyl-tRNA(Pro) + 23 L-Seryl-tRNA(Ser) + 22 L-Threonyl-tRNA(Thr) + 3 L-Tryptophanyl-tRNA(Trp) + 13 L-Tyrosyl-tRNA(Tyr) + 24 L-Valyl-tRNA(Val) => 896 ADP + Formate + 1282 H+ + L-Methionine + 896 Phosphate + protein + 23 TRNA(Ala) + 12 TRNA(Arg) + 27 TRNA(Asn) + 23 TRNA(Asp) + 2 TRNA(Cys) + 15 TRNA(Gln) + 27 tRNA(Glu) + 21 TRNA(Gly) + 5 TRNA(His) + 36 TRNA(Ile) + 36 TRNA(Leu) + 39 TRNA(Lys) + 8 TRNA(Met) + 16 TRNA(Phe) + 11 TRNA(Pro) + 23 TRNA(Ser) + 22 TRNA(Thr) + 3 TRNA(Trp) + 13 TRNA(Tyr) + 24 TRNA(Val) in the cytosol. Protein_transl, encoded by MMSYN1_0201 and MMSYN1_0650.
- ATP + H2O + L-Methionine => S-Adenosyl-L-methionine + Phosphate + Diphosphate in the cytosol. MAT, encoded by MMSYN1_0432.
- 225 ATP + 609 H2O + protein => 225 ADP + 23 L-Alanine + 12 L-Arginine + 27 L-Asparagine + 23 L-Aspartate + 2 L-Cysteine + 15 L-Glutamine + 27 L-Glutamate + 21 Glycine + 225 H+ + 5 L-Histidine + 36 L-Isoleucine + 36 L-Leucine + 39 L-Lysine + 7 L-Methionine + 16 L-Phenylalanine + 225 Phosphate + 11 L-Proline + 23 L-Serine + 22 L-Threonine + 3 L-Tryptophan + 13 L-Tyrosine + 24 L-Valine in the cytosol. Protein_degrad, encoded by MMSYN1_0394.
- ATP + DUMP + L-Glutamine + H2O => ADP + DCMP + L-Glutamate + 2 H+ + Phosphate in the cytosol. CTPSDUMP, encoded by MMSYN1_0129.
- L-Serine + tetrahydrofolate tri-L-glutamate => Glycine + H2O + 5,10-methylenetetrahydrofolate tri-L-glutamate in the cytosol. GHMT, encoded by MMSYN1_0799.
- 2 L-Alanyl-tRNA(Ala) + 3 L-Arginyl-tRNA(Arg) + 3 L-Asparaginyl-tRNA(Asn) + 8 L-Aspartyl-tRNA(Asp) + 169 ATP + N-formylmethionyl-tRNA(Met) + 3 L-Glutaminyl-tRNA(Gln) + 6 L-Glutamyl-tRNA(Glu) + 3 Glycyl-tRNA(Gly) + 172 H2O + 7 L-Isoleucyl-tRNA(Ile) + 13 L-Leucyl-tRNA(Leu) + 7 L-lysyl-tRNA(Lys) + 2 L-methionyl-tRNA(Met) + L-Phenylalanyl-tRNA(Phe) + 6 L-Seryl-tRNA(Ser) + 3 L-Threonyl-tRNA(Thr) + L-Tyrosyl-tRNA(Tyr) + 4 L-Valyl-tRNA(Val) => 169 ADP + apoprotein (acyl carrier protein) + Formate + 242 H+ + L-Methionine + 169 Phosphate + 2 TRNA(Ala) + 3 TRNA(Arg) + 3 TRNA(Asn) + 8 TRNA(Asp) + 3 TRNA(Gln) + 6 tRNA(Glu) + 3 TRNA(Gly) + 7 TRNA(Ile) + 13 TRNA(Leu) + 7 TRNA(Lys) + 3 TRNA(Met) + TRNA(Phe) + 6 TRNA(Ser) + 3 TRNA(Thr) + TRNA(Tyr) + 4 TRNA(Val) in the cytosol. ACP_transl, encoded by MMSYN1_0201 and MMSYN1_0621 and MMSYN1_0650.
- 50 L-Alanyl-tRNA(Ala) + 11 L-Arginyl-tRNA(Arg) + 20 L-Asparaginyl-tRNA(Asn) + 22 L-Aspartyl-tRNA(Asp) + 1023 ATP + L-Cysteinyl-tRNA(Cys) + N-formylmethionyl-tRNA(Met) + 12 L-Glutaminyl-tRNA(Gln) + 26 L-Glutamyl-tRNA(Glu) + 27 Glycyl-tRNA(Gly) + 1025 H2O + 7 L-Histidyl-tRNA(His) + 36 L-Isoleucyl-tRNA(Ile) + 28 L-Leucyl-tRNA(Leu) + 35 L-lysyl-tRNA(Lys) + 13 L-methionyl-tRNA(Met) + 13 L-Phenylalanyl-tRNA(Phe) + 27 L-Prolyl-tRNA(Pro) + 30 L-Seryl-tRNA(Ser) + 32 L-Threonyl-tRNA(Thr) + L-Tryptophanyl-tRNA(Trp) + 6 L-Tyrosyl-tRNA(Tyr) + 43 L-Valyl-tRNA(Val) => PdhC + 1023 ADP + Formate + 1464 H+ + 1023 Phosphate + 50 TRNA(Ala) + 11 TRNA(Arg) + 20 TRNA(Asn) + 22 TRNA(Asp) + TRNA(Cys) + 12 TRNA(Gln) + 26 tRNA(Glu) + 27 TRNA(Gly) + 7 TRNA(His) + 36 TRNA(Ile) + 28 TRNA(Leu) + 35 TRNA(Lys) + 14 TRNA(Met) + 13 TRNA(Phe) + 27 TRNA(Pro) + 30 TRNA(Ser) + 32 TRNA(Thr) + TRNA(Trp) + 6 TRNA(Tyr) + 43 TRNA(Val) in the cytosol. PdhC_transl, encoded by MMSYN1_0201 and MMSYN1_0227.
- PdhC [cytosol] + ATP [cytosol] + H2O [cytosol] + lipoyllysine [extracellular space] => ADP [cytosol] + H+ [cytosol] + lipoyl-PdhC [cytosol] + L-Lysine [cytosol] + Phosphate [cytosol]. LIPTA, encoded by MMSYN1_0401.
- 4 L-Alanyl-tRNA(Ala) + 2 L-Arginyl-tRNA(Arg) + 28 L-Asparaginyl-tRNA(Asn) + 9 L-Aspartyl-tRNA(Asp) + 387 ATP + 2 L-Cysteinyl-tRNA(Cys) + N-formylmethionyl-tRNA(Met) + 9 L-Glutaminyl-tRNA(Gln) + 13 L-Glutamyl-tRNA(Glu) + 3 Glycyl-tRNA(Gly) + 389 H2O + L-Histidyl-tRNA(His) + 22 L-Isoleucyl-tRNA(Ile) + 16 L-Leucyl-tRNA(Leu) + 15 L-lysyl-tRNA(Lys) + 12 L-Phenylalanyl-tRNA(Phe) + L-Prolyl-tRNA(Pro) + 9 L-Seryl-tRNA(Ser) + 5 L-Threonyl-tRNA(Thr) + 3 L-Tryptophanyl-tRNA(Trp) + 10 L-Tyrosyl-tRNA(Tyr) + 2 L-Valyl-tRNA(Val) => 387 ADP + dUTPase + Formate + 554 H+ + 387 Phosphate + 4 TRNA(Ala) + 2 TRNA(Arg) + 28 TRNA(Asn) + 9 TRNA(Asp) + 2 TRNA(Cys) + 9 TRNA(Gln) + 13 tRNA(Glu) + 3 TRNA(Gly) + TRNA(His) + 22 TRNA(Ile) + 16 TRNA(Leu) + 15 TRNA(Lys) + TRNA(Met) + 12 TRNA(Phe) + TRNA(Pro) + 9 TRNA(Ser) + 5 TRNA(Thr) + 3 TRNA(Trp) + 10 TRNA(Tyr) + 2 TRNA(Val) in the cytosol. dUTPase_transl, encoded by MMSYN1_0201 and MMSYN1_0447.
- 3 H2O + Tetra-L-leucine => 4 L-Leucine in the cytosol. LEU4P, encoded by MMSYN1_0133 or MMSYN1_0305 or MMSYN1_0444 or MMSYN1_0479.
- Tetra-L-glutamine + 3 H2O => 4 L-Glutamine in the cytosol. GLN4P, encoded by MMSYN1_0133 or MMSYN1_0305 or MMSYN1_0444 or MMSYN1_0479.
- 3 H2O + Tetra-L-histidine => 4 L-Histidine in the cytosol. HIS4P, encoded by MMSYN1_0133 or MMSYN1_0305 or MMSYN1_0444 or MMSYN1_0479.
- 3 H2O + Tetra-L-lysine => 4 L-Lysine in the cytosol. LYS4P, encoded by MMSYN1_0133 or MMSYN1_0305 or MMSYN1_0444 or MMSYN1_0479.
- 3 H2O + Tetra-L-proline => 4 L-Proline in the cytosol. PRO4P, encoded by MMSYN1_0133 or MMSYN1_0305 or MMSYN1_0444 or MMSYN1_0479.
- 3 H2O + Tetra-L-phenylalanine => 4 L-Phenylalanine in the cytosol. PHE4P, encoded by MMSYN1_0133 or MMSYN1_0305 or MMSYN1_0444 or MMSYN1_0479.
- 3 H2O + Tetra-L-threonine => 4 L-Threonine in the cytosol. THR4P, encoded by MMSYN1_0133 or MMSYN1_0305 or MMSYN1_0444 or MMSYN1_0479.
- 3 H2O + Tetra-L-tryptophan => 4 L-Tryptophan in the cytosol. TRP4P, encoded by MMSYN1_0133 or MMSYN1_0305 or MMSYN1_0444 or MMSYN1_0479.
- 3 H2O + Tetra-L-tyrosine => 4 L-Tyrosine in the cytosol. TYR4P, encoded by MMSYN1_0133 or MMSYN1_0305 or MMSYN1_0444 or MMSYN1_0479.
- 3 H2O + Tetra-L-valine => 4 L-Valine in the cytosol. VAL4P, encoded by MMSYN1_0133 or MMSYN1_0305 or MMSYN1_0444 or MMSYN1_0479.
- 3 H2O + Tetra-L-serine => 4 L-Serine in the cytosol. SER4P, encoded by MMSYN1_0133 or MMSYN1_0305 or MMSYN1_0444 or MMSYN1_0479.
- 3 H2O + Tetra-L-methionine => 4 L-Methionine in the cytosol. MET4P, encoded by MMSYN1_0133 or MMSYN1_0305 or MMSYN1_0444 or MMSYN1_0479.
- H+ + Nicotinate + 5-Phospho-alpha-D-ribose 1-diphosphate => Nicotinate D-ribonucleotide + Diphosphate in the cytosol. NCTPPRT, encoded by MMSYN1_0614.
- ATP + Deamino-NAD+ + NH3 => AMP + NAD+ + Diphosphate in the cytosol. NADS, encoded by MMSYN1_0378.
- ATP + NADH => ADP + H+ + NADPH in the cytosol. NADHK, encoded by MMSYN1_0259.
- H2O + 5,10-methenyltetrahydrofolate tri-L-glutamate => 10-formyltetrahydrofolate tri-L-glutamate + H+ in the cytosol. MTHFC, encoded by MMSYN1_0684.
- 68 ATP + 20 CTP + 25 GTP + 41 H2O + 28 UTP => RNA + 41 ADP + 41 H+ + 41 Phosphate + 100 Diphosphate in the cytosol. RNAP, no gene assigned.
- RNA + 100 H2O => 27 AMP + 20 CMP + 25 GMP + 100 H+ + 28 UMP in the cytosol. RNA_degrad, no gene assigned.
- ATP [cytosol] + H2O [cytosol] + Potassium [extracellular space] + Sodium [cytosol] => ADP [cytosol] + H+ [cytosol] + Potassium [cytosol] + Sodium [extracellular space] + Phosphate [cytosol]. Kt6, encoded by MMSYN1_0685 and MMSYN1_0686.
- DCDP + H+ + Phosphoenolpyruvate => DCTP + Pyruvate in the cytosol. PYK7, encoded by MMSYN1_0221.
- DCTP + H2O => DCMP + H+ + Diphosphate in the cytosol. DCTPDP, no gene assigned.
- DCTP + H2O => DCDP + H+ + Phosphate in the cytosol. DCTPMP, no gene assigned.
- DCDP + H2O => DCMP + H+ + Phosphate in the cytosol. DCDPMP, no gene assigned.

Genes: MMSYN1_0451, MMSYN1_0494, MMSYN1_0227, MMSYN1_0228, MMSYN1_0606, MMSYN1_0330, MMSYN1_0382, MMSYN1_0221, MMSYN1_0045, MMSYN1_0129, MMSYN1_0420, MMSYN1_0616, MMSYN1_0617, MMSYN1_0419, MMSYN1_0117, MMSYN1_0304, MMSYN1_0875, MMSYN1_0214, MMSYN1_0147, MMSYN1_0114, MMSYN1_0697, MMSYN1_0113, MMSYN1_0133, MMSYN1_0305, MMSYN1_0444, MMSYN1_0479, MMSYN1_0432, MMSYN1_0687, MMSYN1_0688, MMSYN1_0689, MMSYN1_0614, MMSYN1_0378, MMSYN1_0259, MMSYN1_0823, MMSYN1_0684, MMSYN1_0799, MMSYN1_0201, MMSYN1_0650, MMSYN1_0621, MMSYN1_0447, MMSYN1_0394, MMSYN1_0401, MMSYN1_0685, MMSYN1_0686